SRR9274610.asm1 (Gibbons-Lab/2021_microbiome_course_data): Selenoamino acid metabolism
Organism: an organism or community that the file does not name
6 reactions and 6 genes.
The model file names no subsystems; reactions are grouped by the subsystem or pathway that their identifiers have in BiGG, VMH, KEGG or MetaCyc, so a group may be only a fragment of its pathway.

reaction | equation | compartment | EC | gene rule | PMID
Se-Adenosylselenohomocysteine hydrolase | H2O + Se-Adenosylselenohomocysteine => Adenosine + Selenohomocysteine | cytosol | 3.3.1.1 | k141_44_30 | -
Se-Adenosylselenohomocysteine hydrolase | H2O + Se-Adenosylselenohomocysteine <=> Adenosine + Selenohomocysteine | cytosol | 3.3.1.1 | k141_44_30 | -
Selenate adenylyltransferase | ATP + H+ + Selenate => Adenylylselenate + Diphosphate | cytosol | 2.7.7.4 | k141_155_24 or (k141_155_22 and k141_155_23) | -
Adenylyl-selenate kinase | Adenylylselenate + ATP => 3'-Phosphoadenylylselenate + ADP + H+ | cytosol | 2.7.1.25 | k141_155_24 or (k141_155_22 and k141_155_23) | -
O3-Acetyl-L-serine acetate-lyase (adding hydrogen sulfide), cytosol | O-Acetyl-L-serine + Selenide => Acetate + Selenocysteine | cytosol | 2.5.1.47 | k141_92_29 | -
Selenocysteine lyase (nadph) | NADPH + Selenocysteine => L-Alanine + NADP+ + Selenide | cytosol | - | k141_104_208 | -